One subsystem of Pseudomonas putida GB-1 SEED model (ModelSEED/ProjectNotebooks), a genome-scale metabolic model of Pseudomonas putida: 7 reactions and 14 genes.

reaction | equation | compartment | EC | gene rule | PMID
Phosphoenolpyruvate:D-erythrose-4-phosphate | H2O + Phosphoenolpyruvate + D-Erythrose4-phosphate → Phosphate + H+ + DAHP | cytosol | 2.5.1.54 | (peg.1351) or (peg.1432) or (peg.1912) or (peg.2764) | -
2-Dehydro-3-deoxy-D-arabino-heptonate 7-phosphate phosphate-lyase | DAHP → Phosphate + H+ + 5-Dehydroquinate | cytosol | 4.2.3.4 | peg.5096 | -
3-Dehydroquinate hydro-lyase | 5-Dehydroquinate → H2O + 3-Dehydroshikimate | cytosol | 4.2.1.10 | (peg.2026) or (peg.600) | -
Shikimate:NADP+ 5-oxidoreductase | NADP + Shikimate ⇌ NADPH + H+ + 3-Dehydroshikimate | cytosol | 1.1.1.25 | (peg.2025) or (peg.2120) or (peg.3193) or (peg.90) | -
ATP:shikimate 3-phosphotransferase | ATP + Shikimate ⇌ ADP + 3-phosphoshikimate | cytosol | 2.7.1.71 | peg.5097 | -
Phosphoenolpyruvate:3-phosphoshikimate | Phosphoenolpyruvate + 3-phosphoshikimate ⇌ Phosphate + H+ + 5-O--1-Carboxyvinyl-3-phosphoshikimate | cytosol | 2.5.1.19 | peg.1352 | -
5-O-(1-Carboxyvinyl)-3-phosphoshikimate phosphate-lyase | 5-O--1-Carboxyvinyl-3-phosphoshikimate → Phosphate + H+ + Chorismate | cytosol | 4.2.3.5 | peg.1399 | -

Genes: peg.1352, peg.5096, peg.1351, peg.1432, peg.1912, peg.2764, peg.5097, peg.2025, peg.2120, peg.3193, peg.90, peg.2026, peg.600, peg.1399

Subsystem: Common Pathway For Synthesis of Aromatic Compounds (DAHP synthase to chorismate)